Glycerophospholipid metabolism in an organism or community that the file does not name
Subsystem of YH_bin_32_pep (JianfengLiu1/Biohydrogen_GEMs_iMeta), a genome-scale metabolic model of an organism or community that the file does not name. It holds 10 reactions and 5 genes.
The model file names no subsystems; reactions are grouped by the subsystem or pathway that their identifiers have in BiGG, VMH, KEGG or MetaCyc, so a group may be only a fragment of its pathway.

1. Glycerol 3 phosphate dehydrogenase  NAD (G3PD1ir), EC 1.1.1.8, 1.1.1.94
   Dihydroxyacetone phosphate + H+ + NADH ⇌ Glycerol 3-phosphate + NAD+  (cytosol)
   Genes: YH_bin_32_GM001274
   Rhea 11092, 11093; KEGG R00842; MetaNetX MNXR99876

2. Phosphatidylglycerol synthase (n-C16:0) (PGSA160), EC 2.7.8.5
   CDP-1,2-dihexadecanoylglycerol + Glycerol 3-phosphate → CMP + H+ + Phosphatidylglycerophosphate (dihexadecanoyl, n-C16:0)  (cytosol)
   Genes: YH_bin_32_GM001758
   MetaNetX MNXR102592

3. Phosphatidylglycerol phosphate phosphatase (n-C16:0) (PGPP160), EC 3.1.3.27
   H2O + Phosphatidylglycerophosphate (dihexadecanoyl, n-C16:0) → Phosphatidylglycerol (dihexadecanoyl, n-C16:0) + Phosphate  (cytosol)
   MetaNetX MNXR102563

4. Cardiolipin synthase (n-C16:0) (CLPNS160)
   2 Phosphatidylglycerol (dihexadecanoyl, n-C16:0) ⇌ Cardiolipin (tetrahexadecanoyl, n-C16:0) + Glycerol  (cytosol)
   Genes: YH_bin_32_GM002068
   MetaNetX MNXR96784

5. CLS
   CDP-1,2-dihexadecanoylglycerol + Phosphatidylglycerol (dihexadecanoyl, n-C16:0) ⇌ Cardiolipin (tetrahexadecanoyl, n-C16:0) + CMP + H+  (cytosol)

6. Glycerophosphodiester phosphodiesterase (Glycerophosphoglycerol) (GPDDA4), EC 3.1.4.46
   Glycerophosphoglycerol + H2O → Glycerol 3-phosphate + Glycerol + H+  (cytosol)
   MetaNetX MNXR100413

7. CDP-Diacylglycerol pyrophostatase (n-C12:0) (CDAPPA120), EC 3.6.1.26
   CDP-1,2-didodecanoylglycerol + H2O → CMP + 2 H+ + 1,2-didodecanoyl-sn-glycerol 3-phosphate  (cytosol)
   MetaNetX MNXR96500

8. CDP-diacylglycerol synthetase (n-C12:0) (DASYN120), EC 2.7.7.41
   CTP + H+ + 1,2-didodecanoyl-sn-glycerol 3-phosphate → CDP-1,2-didodecanoylglycerol + Diphosphate  (cytosol)
   Genes: YH_bin_32_GM001418
   MetaNetX MNXR97154

9. CDP-Diacylglycerol pyrophostatase (n-C16:0) (CDAPPA160), EC 3.6.1.26
   CDP-1,2-dihexadecanoylglycerol + H2O → CMP + 2 H+ + 1,2-dihexadecanoyl-sn-glycerol 3-phosphate  (cytosol)
   MetaNetX MNXR96503

10. CDP-diacylglycerol synthetase (n-C16:0) (DASYN160), EC 2.7.7.41
   CTP + H+ + 1,2-dihexadecanoyl-sn-glycerol 3-phosphate → CDP-1,2-dihexadecanoylglycerol + Diphosphate  (cytosol)
   Genes: YH_bin_32_GM001403 or YH_bin_32_GM001418
   MetaNetX MNXR97157

Genes: YH_bin_32_GM002068, YH_bin_32_GM001418, YH_bin_32_GM001403, YH_bin_32_GM001274, YH_bin_32_GM001758